L-tyrosine biosynthesis III in an organism or community that the file does not name
Subsystem of GCA_013009555.1 (dienerlab/2026_strain_course), a genome-scale metabolic model of an organism or community that the file does not name. It holds 3 reactions and 3 genes.

1. Chorismate pyruvatemutase, EC 5.4.99.5
   Chorismate -> Prephenate  (cytosol)
   Genes: CP046176_1_801

2. L-arogenate:2-oxoglutarate aminotransferase, EC 2.6.1.1, 2.6.1.57, 2.6.1.27
   Oxaloacetate + Pretyrosine <-> L-Aspartate + Prephenate  (cytosol)
   Genes: CP046176_1_3382 or CP046176_1_921

3. L-arogenate:2-oxoglutarate aminotransferase, EC 2.6.1.79
   2-Oxoglutarate + Pretyrosine <-> L-Glutamate + Prephenate  (cytosol)
   Genes: CP046176_1_3382

Genes: CP046176_1_801, CP046176_1_3382, CP046176_1_921